One subsystem of SRR9206254.asm1 (Gibbons-Lab/2021_microbiome_course_data), a genome-scale metabolic model of an organism or community that the file does not name: 95 reactions and 3 genes.
The model file names no subsystems; reactions are grouped by the subsystem or pathway that their identifiers have in BiGG, VMH, KEGG or MetaCyc, so a group may be only a fragment of its pathway.

reaction | equation | compartment | EC | gene rule | PMID
3 Hydroxyacyl ACPCoA Transacylase | (R)-3-Hydroxyoctanoyl-[acyl-carrier protein] + CoA <=> Acyl carrier protein + (R)-Hydroxyoctanoyl-CoA | cytosol | - | - | -
3 hydroxyacyl Coa dehydratase   3R  3 hydroxyoctanoyl CoA | (R)-Hydroxyoctanoyl-CoA <=> H2O + Trans-Oct-2-enoyl-CoA | cytosol | - | k141_677_98 | -
R hydroxy acyl CoA thioesterase  C80 | (R)-Hydroxyoctanoyl-CoA + H2O => 3 hydroxyoctanoic acid + CoA + H+ | cytosol | - | - | -
R 3 Hydroxyacid Acyl CoA Synthetase  C80 | 3 hydroxyoctanoic acid + ATP + CoA => (R)-Hydroxyoctanoyl-CoA + AMP + Diphosphate | cytosol | - | k141_533_20 | -
3R  3 Hydroxyacyl CoANADP oxidoreductase | 3-Oxooctanoyl-CoA + H+ + NADPH <=> (R)-Hydroxyoctanoyl-CoA + NADP+ | cytosol | 1.1.1.36 | k141_106_57 | -
R 3 Hydroxyacid Acyl CoA Synthetase  C40 | ATP + (R)-3-Hydroxybutanoate + CoA => (R)-3-Hydroxybutyryl-CoA + AMP + Diphosphate | cytosol | - | k141_533_20 | -
3R  3 Hydroxyacyl CoANADP oxidoreductase | 3-Oxodecanoyl-CoA + H+ + NADPH <=> (R)-Hydroxydecanoyl-CoA + NADP+ | cytosol | 1.1.1.36 | k141_106_57 | -
3 hydroxyacyl Coa dehydratase   3R  3 hydroxydecanoyl CoA | (R)-Hydroxydecanoyl-CoA <=> Trans-Dec-2-enoyl-CoA + H2O | cytosol | - | k141_677_98 | -
R hydroxy acyl CoA thioesterase  C100 | (R)-Hydroxydecanoyl-CoA + H2O => 3 hydroxydecanoic acid + CoA + H+ | cytosol | - | - | -
R 3 Hydroxyacid Acyl CoA Synthetase  C100 | 3 hydroxydecanoic acid + ATP + CoA => (R)-Hydroxydecanoyl-CoA + AMP + Diphosphate | cytosol | - | k141_533_20 | -
3R  3 Hydroxyacyl CoANADP oxidoreductase | 3 oxo 4Z decenoyl CoA + H+ + NADPH <=> 3 Hydroxy 4Z decenoyl CoA + NADP+ | cytosol | - | k141_106_57 | -
3 hydroxyacyl Coa dehydratase   R  3 hydroxy  4Z  decenyl CoA | 3 Hydroxy 4Z decenoyl CoA <=> 2 trans 4 cis decadienoyl CoA + H2O | cytosol | - | k141_677_98 | -
R hydroxy phenyl acyl CoA thioesterase  C101 | 3 Hydroxy 4Z decenoyl CoA + H2O => 3 Hydroxy 4Z decenic acid + CoA + H+ | cytosol | - | - | -
R 3 Hydroxyacid Acyl CoA Synthetase  C101 | 3 Hydroxy 4Z decenic acid + ATP + CoA => 3 Hydroxy 4Z decenoyl CoA + AMP + Diphosphate | cytosol | - | k141_533_20 | -
R  Hydroxyacyl CoANADP oxidoreductase | 3-Oxododecanoyl-CoA + H+ + NADPH <=> (R)-3-Hydroxydodecanoyl-CoA + NADP+ | cytosol | - | k141_106_57 | -
3 hydroxyacyl Coa dehydratase   3R  3 hydroxydodecanoyl CoA | (R)-3-Hydroxydodecanoyl-CoA <=> Trans-Dodec-2-enoyl-CoA + H2O | cytosol | - | k141_677_98 | -
R hydroxy acyl CoA thioesterase  C120 | (R)-3-Hydroxydodecanoyl-CoA + H2O => 3 Hydroxydodecanoic acid + CoA + H+ | cytosol | - | - | -
R 3 Hydroxyacid Acyl CoA Synthetase  C120 | 3 Hydroxydodecanoic acid + ATP + CoA => (R)-3-Hydroxydodecanoyl-CoA + AMP + Diphosphate | cytosol | - | k141_533_20 | -
R  Hydroxyacyl CoANADP oxidoreductase | 3 oxo 5Z dodedecenyl CoA + H+ + NADPH <=> (R)-Hydroxydodecanoyl-5-en-CoA + NADP+ | cytosol | - | k141_106_57 | -
3 hydroxyacyl Coa dehydratase   3R  3 hydroxy  5Z  dodedecenyl CoA | (R)-Hydroxydodecanoyl-5-en-CoA <=> Trans cis dodedeca 2 5 dienoyl CoA + H2O | cytosol | - | k141_677_98 | -
R hydroxy acyl CoA thioesterase  C121 | (R)-Hydroxydodecanoyl-5-en-CoA + H2O => 3 Hydroxydodecanoic 5 en acid + CoA + H+ | cytosol | - | - | -
R 3 Hydroxyacid Acyl CoA Synthetase  C121 | 3 Hydroxydodecanoic 5 en acid + ATP + CoA => (R)-Hydroxydodecanoyl-5-en-CoA + AMP + Diphosphate | cytosol | - | k141_533_20 | -
R  Hydroxyacyl CoANADP oxidoreductase | 3 oxo 6Z dodedecenyl CoA + H+ + NADPH <=> 3 hydroxy 6Z dodedecenyl CoA + NADP+ | cytosol | - | k141_106_57 | -
3 hydroxyacyl Coa dehydratase   R  3 hydroxy  6Z  dodedecenyl CoA | 3 hydroxy 6Z dodedecenyl CoA <=> Trans cis dodedec 2 6 dienoyl CoA + H2O | cytosol | - | k141_677_98 | -
R hydroxy acyl CoA thioesterase  C121d6 | 3 hydroxy 6Z dodedecenyl CoA + H2O => 3 Hydroxydodecanoic 6 en acid + CoA + H+ | cytosol | - | - | -
R 3 Hydroxyacid Acyl CoA Synthetase  C121d6 | 3 Hydroxydodecanoic 6 en acid + ATP + CoA => 3 hydroxy 6Z dodedecenyl CoA + AMP + Diphosphate | cytosol | - | k141_533_20 | -
3R  3 Hydroxyacyl CoANADP oxidoreductase | 3-Oxotetradecanoyl-CoA + H+ + NADPH <=> (R)-3-hydroxytetradecanoyl-coa + NADP+ | cytosol | 1.1.1.36 | k141_106_57 | -
3 hydroxyacyl Coa dehydratase   3R  3 hydroxytetradecanoyl CoA | (R)-3-hydroxytetradecanoyl-coa <=> H2O + Trans-Tetradec-2-enoyl-CoA | cytosol | - | k141_677_98 | -
R hydroxy acyl CoA thioesterase  C140 | (R)-3-hydroxytetradecanoyl-coa + H2O => 3 Hydroxytetradecanoic acid + CoA + H+ | cytosol | - | - | -
R 3 Hydroxyacid Acyl CoA Synthetase  C140 | 3 Hydroxytetradecanoic acid + ATP + CoA => (R)-3-hydroxytetradecanoyl-coa + AMP + Diphosphate | cytosol | - | k141_533_20 | -
R  Hydroxyacyl CoANADP oxidoreductase | 3 oxo 5Z tetradecenyl CoA + H+ + NADPH <=> 3 hydroxy 5Z tetradecenyl CoA + NADP+ | cytosol | - | k141_106_57 | -
3 hydroxyacyl Coa dehydratase   3R  3 hydroxy  5Z  tetradecenyl CoA | 3 hydroxy 5Z tetradecenyl CoA <=> H2O + Trans cis tetradeca 2 5 dienoyl CoA | cytosol | - | k141_677_98 | -
R hydroxy acyl CoA thioesterase  C141 | 3 hydroxy 5Z tetradecenyl CoA + H2O => 3 hydroxy 5Z tetradecenic acid + CoA + H+ | cytosol | - | - | -
R 3 Hydroxyacid Acyl CoA Synthetase  C141 | 3 hydroxy 5Z tetradecenic acid + ATP + CoA => 3 hydroxy 5Z tetradecenyl CoA + AMP + Diphosphate | cytosol | - | k141_533_20 | -
R  Hydroxyacyl CoANADP oxidoreductase | 3 oxo 7Z tetradecenyl CoA + H+ + NADPH <=> (R)-3-hydroxy-cis-myristol-7-eoyl-CoA + NADP+ | cytosol | - | k141_106_57 | -
3 hydroxyacyl Coa dehydratase   3R  3 hydroxy  7Z  tetradecenyl CoA | (R)-3-hydroxy-cis-myristol-7-eoyl-CoA <=> H2O + Trans cis tetradeca 2 7 dienoyl CoA | cytosol | - | k141_677_98 | -
R hydroxy acyl CoA thioesterase  C141 | (R)-3-hydroxy-cis-myristol-7-eoyl-CoA + H2O => 3 hydroxy cis myristol 7 en + CoA + H+ | cytosol | - | - | -
R 3 Hydroxyacid Acyl CoA Synthetase  C141 | 3 hydroxy cis myristol 7 en + ATP + CoA => (R)-3-hydroxy-cis-myristol-7-eoyl-CoA + AMP + Diphosphate | cytosol | - | k141_533_20 | -
R  Hydroxyacyl CoANADP oxidoreductase | 3 oxo 5Z 8Z tetradec dienyl CoA + H+ + NADPH <=> 3 hydroxy 5Z 8Z tetradecedienyl CoA + NADP+ | cytosol | - | k141_106_57 | -
3 hydroxyacyl Coa dehydratase   3R  3 hydroxy 5Z 8Z  tetradecedienyl CoA | 3 hydroxy 5Z 8Z tetradecedienyl CoA <=> H2O + Trans cis cis tetradec 2 5 8 trienoyl CoA | cytosol | - | k141_677_98 | -
R hydroxy acyl CoA thioesterase  C142 | 3 hydroxy 5Z 8Z tetradecedienyl CoA + H2O => 3 hydroxy 5Z 8Z tetradecedienic acid + CoA + H+ | cytosol | - | - | -
R 3 Hydroxyacid Acyl CoA Synthetase  C142 | 3 hydroxy 5Z 8Z tetradecedienic acid + ATP + CoA => 3 hydroxy 5Z 8Z tetradecedienyl CoA + AMP + Diphosphate | cytosol | - | k141_533_20 | -
3R  3 Hydroxyacyl CoANADP oxidoreductase | 3-Oxohexanoyl-CoA + H+ + NADPH <=> (R)-Hydroxyhexanoyl-CoA + NADP+ | cytosol | 1.1.1.36 | k141_106_57 | -
3 hydroxyacyl Coa dehydratase   3R  3 hydroxyhexanoyl CoA | (R)-Hydroxyhexanoyl-CoA <=> H2O + Trans-Hex-2-enoyl-CoA | cytosol | - | k141_677_98 | -
R hydroxy acyl CoA thioesterase  C60 | (R)-Hydroxyhexanoyl-CoA + H2O => 3 hydroxyhexanoic acid + CoA + H+ | cytosol | - | - | -
R 3 Hydroxyacid Acyl CoA Synthetase  C60 | 3 hydroxyhexanoic acid + ATP + CoA => (R)-Hydroxyhexanoyl-CoA + AMP + Diphosphate | cytosol | - | k141_533_20 | -
3R  3 Hydroxyacyl CoANADP oxidoreductase | 3 oxoheptanoyl CoA + H+ + NADPH <=> 3 Hydroxyheptanoyl CoA + NADP+ | cytosol | - | k141_106_57 | -
3 hydroxyacyl Coa dehydratase   3R  3 hydroxyheptanoyl CoA | 3 Hydroxyheptanoyl CoA <=> H2O + Hep 2 enoyl CoA | cytosol | - | k141_677_98 | -
R hydroxy acyl CoA thioesterase  C70 | 3 Hydroxyheptanoyl CoA + H2O => 3 hydroxyheptanoic acid + CoA + H+ | cytosol | - | - | -
R 3 Hydroxyacid Acyl CoA Synthetase  C70 | 3 hydroxyheptanoic acid + ATP + CoA => 3 Hydroxyheptanoyl CoA + AMP + Diphosphate | cytosol | - | k141_533_20 | -
3R  3 Hydroxyacyl CoANADP oxidoreductase | 3 Oxononanoyl CoA + H+ + NADPH <=> 3 Hydroxynonanoyl CoA + NADP+ | cytosol | - | k141_106_57 | -
3 hydroxyacyl Coa dehydratase   3R  3 hydroxynonanoyl CoA | 3 Hydroxynonanoyl CoA <=> H2O + Nona 2 enoyl CoA | cytosol | - | k141_677_98 | -
R hydroxy acyl CoA thioesterase  C90 | 3 Hydroxynonanoyl CoA + H2O => 3 hydroxynonanoic acid + CoA + H+ | cytosol | - | - | -
R 3 Hydroxyacid Acyl CoA Synthetase  C90 | 3 hydroxynonanoic acid + ATP + CoA => 3 Hydroxynonanoyl CoA + AMP + Diphosphate | cytosol | - | k141_533_20 | -
R  Hydroxyacyl CoANADP oxidoreductase | 3 Oxophenyldecanoyl CoA + H+ + NADPH <=> 3 Hydroxyphenyldecanoyl CoA + NADP+ | cytosol | - | k141_106_57 | -
3 hydroxyacyl Coa dehydratase   3R  3 hydroxyphenyldecanoyl CoA | 3 Hydroxyphenyldecanoyl CoA <=> H2O + Phenyl deca 2 enoyl CoA | cytosol | - | k141_677_98 | -
R hydroxy phenyl acyl CoA thioesterase  Phenyl C100 | 3 Hydroxyphenyldecanoyl CoA + H2O => 3 Hydroxy 10 phenyldecanoic acid + CoA + H+ | cytosol | - | - | -
R 3 Hydroxyacid Acyl CoA Synthetase  Phenyl C100 | 3 Hydroxy 10 phenyldecanoic acid + ATP + CoA => 3 Hydroxyphenyldecanoyl CoA + AMP + Diphosphate | cytosol | - | k141_533_20 | -
R  Hydroxyacyl CoANADP oxidoreductase | 3 Oxophenylbutanoyl CoA + H+ + NADPH <=> 3 Hydroxyphenylbutanoyl CoA + NADP+ | cytosol | - | k141_106_57 | -
3 hydroxyacyl Coa dehydratase   3R  3 hydroxyphenylbutanoyl CoA | 3 Hydroxyphenylbutanoyl CoA <=> H2O + 4 Phenyl but 2 enoyl CoA | cytosol | - | k141_677_98 | -
R hydroxy phenyl acyl CoA thioesterase  Phenyl C40 | 3 Hydroxyphenylbutanoyl CoA + H2O => 3 Hydroxyphenylbutanoic acid + CoA + H+ | cytosol | - | - | -
R 3 Hydroxyacid Acyl CoA Synthetase  Phenyl C40 | 3 Hydroxyphenylbutanoic acid + ATP + CoA => 3 Hydroxyphenylbutanoyl CoA + AMP + Diphosphate | cytosol | - | k141_533_20 | -
R  Hydroxyacyl CoANADP oxidoreductase | 3 Oxophenylpentanoyl CoA + H+ + NADPH <=> 3 Hydroxyphenylpentanoyl CoA + NADP+ | cytosol | - | k141_106_57 | -
3 hydroxyacyl Coa dehydratase   3R  3 hydroxyphenylpentanoyl CoA | 3 Hydroxyphenylpentanoyl CoA <=> H2O + Phenyl pent 2 enoyl CoA | cytosol | - | k141_677_98 | -
R hydroxy phenyl acyl CoA thioesterase  Phenyl C50 | 3 Hydroxyphenylpentanoyl CoA + H2O => 3 Hydroxy 5 phenylpentanoic acic + CoA + H+ | cytosol | - | - | -
R 3 Hydroxyacid Acyl CoA Synthetase  Phenyl C50 | 3 Hydroxy 5 phenylpentanoic acic + ATP + CoA => 3 Hydroxyphenylpentanoyl CoA + AMP + Diphosphate | cytosol | - | k141_533_20 | -
R  Hydroxyacyl CoANADP oxidoreductase | 3 Oxophenylhexanoyl CoA + H+ + NADPH <=> 3 Hydroxyphenylhexanoyl CoA + NADP+ | cytosol | - | k141_106_57 | -
3 hydroxyacyl Coa dehydratase   3R  3 hydroxyphenylhexanoyl CoA | 3 Hydroxyphenylhexanoyl CoA <=> H2O + Phenyl hexa 2 enoyl CoA | cytosol | - | k141_677_98 | -
R hydroxy phenyl acyl CoA thioesterase  Phenyl C60 | 3 Hydroxyphenylhexanoyl CoA + H2O => 3 Hydroxy 6 phenylhexanoic acid + CoA + H+ | cytosol | - | - | -
R 3 Hydroxyacid Acyl CoA Synthetase  Phenyl C60 | 3 Hydroxy 6 phenylhexanoic acid + ATP + CoA => 3 Hydroxyphenylhexanoyl CoA + AMP + Diphosphate | cytosol | - | k141_533_20 | -
R  Hydroxyacyl CoANADP oxidoreductase | 3 Oxophenylheptanoyl CoA + H+ + NADPH <=> 3 Hydroxyphenylheptanoyl CoA + NADP+ | cytosol | - | k141_106_57 | -
3 hydroxyacyl Coa dehydratase   3R  3 hydroxyphenylheptanoyl CoA | 3 Hydroxyphenylheptanoyl CoA <=> H2O + Phenyl hepta 2 enoyl CoA | cytosol | - | k141_677_98 | -
R hydroxy phenyl acyl CoA thioesterase  Phenyl C70 | 3 Hydroxyphenylheptanoyl CoA + H2O => 3 Hydroxy 7 phenylheptanoic acid + CoA + H+ | cytosol | - | - | -
R 3 Hydroxyacid Acyl CoA Synthetase  Phenyl C70 | 3 Hydroxy 7 phenylheptanoic acid + ATP + CoA => 3 Hydroxyphenylheptanoyl CoA + AMP + Diphosphate | cytosol | - | k141_533_20 | -
R  Hydroxyacyl CoANADP oxidoreductase | 3 Oxophenyloctanoyl CoA + H+ + NADPH <=> 3 Hydroxyphenyloctanoyl CoA + NADP+ | cytosol | - | k141_106_57 | -
3 hydroxyacyl Coa dehydratase   3R  3 hydroxyphenyloctanoyl CoA | 3 Hydroxyphenyloctanoyl CoA <=> H2O + Phenyl octa 2 enoyl CoA | cytosol | - | k141_677_98 | -
R hydroxy phenyl acyl CoA thioesterase  Phenyl C80 | 3 Hydroxyphenyloctanoyl CoA + H2O => 3 Hydroxy 8 phenyloctanoic acid + CoA + H+ | cytosol | - | - | -
R 3 Hydroxyacid Acyl CoA Synthetase  Phenyl C80 | 3 Hydroxy 8 phenyloctanoic acid + ATP + CoA => 3 Hydroxyphenyloctanoyl CoA + AMP + Diphosphate | cytosol | - | k141_533_20 | -
R  Hydroxyacyl CoANADP oxidoreductase | 3 Oxophenylnonanoyl CoA + H+ + NADPH <=> 3 Hydroxyphenylnonanoyl CoA + NADP+ | cytosol | - | k141_106_57 | -
3 hydroxyacyl Coa dehydratase   3R  3 hydroxyphenylnonanoyl CoA | 3 Hydroxyphenylnonanoyl CoA <=> H2O + Phenyl nona 2 enoyl CoA | cytosol | - | k141_677_98 | -
R hydroxy phenyl acyl CoA thioesterase  Phenyl C90 | 3 Hydroxyphenylnonanoyl CoA + H2O => 3 Hydroxy 9 phenylnonanoic acid + CoA + H+ | cytosol | - | - | -
R 3 Hydroxyacid Acyl CoA Synthetase  Phenyl C90 | 3 Hydroxy 9 phenylnonanoic acid + ATP + CoA => 3 Hydroxyphenylnonanoyl CoA + AMP + Diphosphate | cytosol | - | k141_533_20 | -
R  Hydroxyacyl CoANADP oxidoreductase | 3 Oxo 6 acetylthiohexanoyl CoA + H+ + NADPH <=> 3 Hydroxy 6 acetylthiohexanoyl CoA + NADP+ | cytosol | - | k141_106_57 | -
3 hydroxyacyl Coa dehydratase   3R  3 hydroxy 6 acetylthiohexanoyl CoA | 3 Hydroxy 6 acetylthiohexanoyl CoA <=> 6 acetylthiohex 2 enoyl CoA + H2O | cytosol | - | k141_677_98 | -
R hydroxy acetylthio acyl CoA thioesterase  Acetylthio C60 | 3 Hydroxy 6 acetylthiohexanoyl CoA + H2O => 3 Hydroxy 6acetylthiohexanoic acid + CoA + H+ | cytosol | - | - | -
R 3 Hydroxyacid Acyl CoA Synthetase  Acetylthio C60 | 3 Hydroxy 6acetylthiohexanoic acid + ATP + CoA => 3 Hydroxy 6 acetylthiohexanoyl CoA + AMP + Diphosphate | cytosol | - | k141_533_20 | -
R 3 Hydroxyacid Acyl CoA Synthetase  C160 | 3 Hydroxyhexadecanoic acid + ATP + CoA => 3 Hydroxyhexadecanoyl CoA + AMP + Diphosphate | cytosol | - | k141_533_20 | -
3 hydroxyacyl Coa dehydratase   3R  3 hydroxyhexadecanoyl CoA | 3 Hydroxyhexadecanoyl CoA <=> H2O + Trans-Hexadec-2-enoyl-CoA | cytosol | - | k141_677_98 | -
R hydroxy acyl CoA thioesterase  C160 | 3 Hydroxyhexadecanoyl CoA + H2O => 3 Hydroxyhexadecanoic acid + CoA + H+ | cytosol | - | - | -
R 3 Hydroxyacid Acyl CoA Synthetase  C50 | 3 Hydroxypentanoic acid + ATP + CoA => 3 Hydroxpypentoyl CoA + AMP + Diphosphate | cytosol | - | k141_533_20 | -
3 hydroxyacyl Coa dehydratase   3R  3 hydroxypentanoyl CoA | 3 Hydroxpypentoyl CoA <=> H2O + Pent-2-enoyl-CoA | cytosol | - | k141_677_98 | -
R hydroxy acyl CoA thioesterase  C50 | 3 Hydroxpypentoyl CoA + H2O => 3 Hydroxypentanoic acid + CoA + H+ | cytosol | - | - | -
R 3 Hydroxyacid Acyl CoA Synthetase  Acetylthio C40 | 3 Hydroxy 4 acetylthiobutanoic acid + ATP + CoA => 3 Hydroxy 4 acetylthiobutanyl CoA + AMP + Diphosphate | cytosol | - | k141_533_20 | -
3 hydroxyacyl Coa dehydratase   3R  3 hydroxy 4 acetylthiobutanoyl CoA | 3 Hydroxy 4 acetylthiobutanyl CoA <=> 4 acetylthiobut 2 enoyl CoA + H2O | cytosol | - | k141_677_98 | -
R hydroxy acetylthio acyl CoA thioesterase  Acetylthio C40 | 3 Hydroxy 4 acetylthiobutanyl CoA + H2O => 3 Hydroxy 4 acetylthiobutanoic acid + CoA + H+ | cytosol | - | - | -

Genes: k141_533_20, k141_677_98, k141_106_57

Subsystem: PHAs Metabolism